Carbon fixation pathways in prokaryotes - Bacillus sp. RZ2MS9
KEGG pathway bacr00720
Organism: Bacillus sp. RZ2MS9 (Prokaryotes > Bacteria > Bacilli > Bacillus)
Projected from a reference pathway through KEGG orthologs, so not all of it need apply to this organism.
Only part of this genome's gene assignments is listed here.
Class: Metabolism > Energy metabolism

Phosphate acetyltransferase-acetate kinase pathway, acetyl-CoA => acetate (module M00579, complete in this genome)
(1) Acetyl-CoA <=> Acetyl phosphate. Acetyl-CoA + Orthophosphate <=> CoA + Acetyl phosphate (R00230, EC 2.3.1.8). Catalysed by phosphate acetyltransferase: pta (BHV55_26825).
(2) Acetyl phosphate <=> Acetate. ATP + Acetate <=> ADP + Acetyl phosphate (R00315, EC 2.7.2.1). Catalysed by acetate kinase: ackA (BHV55_23150).

Further reactions
- Succinate <=> Fumarate. Quinone + Succinate <=> Hydroquinone + Fumarate (R02164, EC 1.3.5.1). Catalysed by succinate dehydrogenase iron-sulfur subunit: sdhB (BHV55_22550).
- Fumarate <=> (S)-Malate. (S)-Malate <=> Fumarate + H2O (R01082, EC 4.2.1.2). Catalysed by fumarate hydratase, class II: fumC (BHV55_08985).
- Pyruvate => Oxaloacetate. ATP + Pyruvate + HCO3- <=> ADP + Orthophosphate + Oxaloacetate (R00344, EC 6.4.1.1). Catalysed by pyruvate carboxylase: pyc (BHV55_19785).
- Succinate => Succinyl-CoA. ATP + Succinate + CoA <=> ADP + Orthophosphate + Succinyl-CoA (R00405, EC 6.2.1.5). Catalysed by succinyl-CoA synthetase alpha subunit: sucD (BHV55_19215); succinyl-CoA synthetase beta subunit: sucC (BHV55_19220).
- 2-Oxoglutarate => Isocitrate. Isocitrate + NADP+ <=> 2-Oxoglutarate + CO2 + NADPH + H+ (R00267, EC 1.1.1.42). Catalysed by isocitrate dehydrogenase: icd (BHV55_22940).
- 10-Formyltetrahydrofolate => 5,10-Methenyltetrahydrofolate. 5,10-Methenyltetrahydrofolate + H2O <=> 10-Formyltetrahydrofolate + H+ (R01655, EC 3.5.4.9). Catalysed by methylenetetrahydrofolate dehydrogenase (NADP+) / methenyltetrahydrofolate cyclohydrolase: folD (BHV55_20970).
- 5,10-Methenyltetrahydrofolate => 5,10-Methylenetetrahydrofolate. 5,10-Methylenetetrahydrofolate + NADP+ <=> 5,10-Methenyltetrahydrofolate + NADPH (R01220, EC 1.5.1.5). Catalysed by methylenetetrahydrofolate dehydrogenase (NADP+) / methenyltetrahydrofolate cyclohydrolase: folD.

Modules complete in this genome
- Phosphate acetyltransferase-acetate kinase pathway, acetyl-CoA => acetate (M00579)
